GDP-mannose biosynthesis in an organism or community that the file does not name
Subsystem of filtered-Reactions.tbl (DriesClose/Validation-PaRMMoSaHN), a genome-scale metabolic model of an organism or community that the file does not name. It holds 7 reactions and 4 genes.

1. D-glucose-6-phosphate aldose-ketose-isomerase (rxn00558_c0), EC 5.3.1.9
   D-glucose-6-phosphate <=> D-fructose-6-phosphate  (cytosol)
   Genes: EGBHEG_08375 or EGBHEG_23370

2. D-mannose-6-phosphate aldose-ketose-isomerase (rxn00559_c0), EC 5.3.1.8
   D-mannose-6-phosphate <=> D-fructose-6-phosphate  (cytosol)
   Genes: EGBHEG_18470

3. beta-D-Glucose 6-phosphate ketol-isomerase (rxn02380_c0), EC 5.3.1.9
   beta-D-Glucose 6-phosphate <=> D-fructose-6-phosphate  (cytosol)
   Genes: EGBHEG_08375 or EGBHEG_23370

4. D-Mannose 6-phosphate 1,6-phosphomutase (rxn01329_c0), EC 5.4.2.8, 2.7.5.7
   D-mannose-6-phosphate <=> D-Mannose1-phosphate  (cytosol)
   Genes: EGBHEG_18405

5. alpha-D-Glucose 6-phosphate ketol-isomerase (rxn01977_c0), EC 5.3.1.9
   D-glucose-6-phosphate <=> beta-D-Glucose 6-phosphate  (cytosol)
   Genes: EGBHEG_08375 or EGBHEG_23370

6. D-mannose-6-phosphate aldose-ketose-isomerase (rxn15270_c0), EC 5.3.1.8
   D-mannose-6-phosphate <=> 6-O-phosphonato-beta-D-fructofuranose  (cytosol)
   Genes: EGBHEG_18470

7. alpha-D-Glucose 6-phosphate ketol-isomerase (rxn15364_c0), EC 5.3.1.9
   6-O-phosphonato-alpha-D-glucopyranose <=> 6-O-phosphonato-beta-D-fructofuranose  (cytosol)
   Genes: EGBHEG_08375 or EGBHEG_23370